One subsystem of SRR9220660.asm1 (Gibbons-Lab/2021_microbiome_course_data), a genome-scale metabolic model of an organism or community that the file does not name: 47 reactions and 19 genes.
The model file names no subsystems; reactions are grouped by the subsystem or pathway that their identifiers have in BiGG, VMH, KEGG or MetaCyc, so a group may be only a fragment of its pathway.

reaction | equation | compartment | EC | gene rule | PMID
Adenylate kinase (Inorganic triphosphate) | AMP + Inorganic triphosphate <=> ADP + Diphosphate | cytosol | 2.7.4.3 | k141_391_39 | -
Adenylate kinase (Inorganic triphosphate) | AMP + Inorganic triphosphate <=> ADP + Diphosphate | cytosol | - | k141_391_39 | -
NCAIR synthetase and NCAIR mutase | 5-amino-1-(5-phospho-D-ribosyl)imidazole + ATP + Bicarbonate => 5-amino-1-(5-phospho-D-ribosyl)imidazole-4-carboxylate + ADP + H+ + Phosphate | cytosol | - | k141_470_11 and k141_470_12 | -
ATP pyridoxal 5'-phosphotransferase | ATP + Pyridoxamine => ADP + Pyridoxamine 5'-phosphate + H+ | cytosol | - | k141_689_149 | -
Carbamate kinase | ATP + CO2 + Ammonium => ADP + Carbamoyl phosphate + 2 H+ | cytosol | - | k141_463_111 | -
Aspartate carbamoyltransferase | L-Aspartate + Carbamoyl phosphate => N-Carbamoyl-L-aspartate + H+ + Phosphate | cytosol | - | k141_170_38 | -
DTTP cytidine 5'-phosphotransferase | Cytidine + DTTP <=> CMP + DTDP + H+ | cytosol | - | k141_600_48 | -
CTP synthase  NH3 | ATP + Ammonium + UTP => ADP + CTP + 2 H+ + Phosphate | cytosol | 6.3.4.2 | k141_463_216 | -
Cytidine kinase (ATP) | ATP + Cytidine => ADP + CMP + H+ | cytosol | - | k141_600_48 | -
Cytidine kinase (GTP) | Cytidine + GTP => CMP + GDP + H+ | cytosol | - | k141_600_48 | -
Cytidylate kinase (dCMP,dGTP) | Cytidine + DGTP <=> CMP + DGDP + H+ | cytosol | - | k141_600_48 | -
DATP cytidine 5'-phosphotransferase | Cytidine + DATP => CMP + DADP + H+ | cytosol | - | k141_600_48 | -
DATP uridine 5'-phosphotransferase | DATP + Uridine => DADP + UMP + H+ | cytosol | - | k141_600_48 | -
DCTP cytidine 5'-phosphotransferase | Cytidine + DCTP => CMP + DCDP + H+ | cytosol | - | k141_600_48 | -
DGTP uridine 5'-phosphotransferase | DGTP + Uridine => DGDP + UMP + H+ | cytosol | - | k141_600_48 | -
Dihydoorotic acid dehydrogenase NAD | (S)-Dihydroorotate + NAD+ => H+ + NADH + Orotate | cytosol | - | k141_152_122 | -
Deoxyribokinase | ATP + Deoxyribose => 2-Deoxy-D-ribose 5-phosphate + ADP + H+ | cytosol | - | k141_518_87 | -
DTTP uridine 5'-phosphotransferase | DTTP + Uridine => DTDP + UMP + H+ | cytosol | - | k141_600_48 | -
DUTP cytidine 5'-phosphotransferase | Cytidine + DUTP => CMP + DUDP + H+ | cytosol | - | k141_600_48 | -
DUTP diphosphatase | DUTP + H2O => DUMP + Diphosphate + H+ | cytosol | - | k141_658_18 | -
5'-nucleotidase (dUMP) | DUMP + H2O => Deoxyuridine + Phosphate | cytosol | - | k141_777_111 | -
Deoxyuridine phosphorylase | Deoxyuridine + Phosphate <=> 2-Deoxy-D-ribose 1-phosphate + Uracil | cytosol | - | k141_761_127 or k141_761_129 | -
Purine-nucleoside phosphorylase (Deoxyadenosine) | Deoxyadenosine + Phosphate <=> 2-Deoxy-D-ribose 1-phosphate + Adenine | cytosol | - | k141_761_129 | -
Purine-nucleoside phosphorylase (Deoxyguanosine) | Deoxyguanosine + Phosphate <=> 2-Deoxy-D-ribose 1-phosphate + Guanine | cytosol | - | k141_761_129 | -
Purine-nucleoside phosphorylase (Deoxyinosine) | Deoxyinosine + Phosphate <=> 2-Deoxy-D-ribose 1-phosphate + Hypoxanthine | cytosol | - | k141_761_129 | -
Purine-nucleoside phosphorylase (Inosine) | Inosine + Phosphate <=> Hypoxanthine + Alpha-D-Ribose 1-phosphate | cytosol | - | k141_761_129 | -
Purine-nucleoside phosphorylase (Adenosine) | Adenosine + Phosphate <=> Adenine + Alpha-D-Ribose 1-phosphate | cytosol | - | k141_761_129 | -
Purine-nucleoside phosphorylase (Xanthosine) | Phosphate + Xanthosine <=> Alpha-D-Ribose 1-phosphate + Xanthine | cytosol | - | k141_761_129 | -
Pyrimidine-nucleoside phosphorylase (cytosine) | Cytidine + Phosphate <=> Cytosine + Alpha-D-Ribose 1-phosphate | cytosol | - | k141_761_127 | -
DUTP uridine 5'-phosphotransferase | DUTP + Uridine => DUDP + UMP + H+ | cytosol | - | k141_600_48 | -
Glutamyl-tRNA synthetase | ATP + L-Glutamate + TRNA (Glu) => AMP + L-Glutamyl-tRNA(Glu) + Diphosphate | cytosol | - | k141_700_93 | -
5-Methylcytosine aminohydrolase | 5-Methylcytosine + H2O + H+ => Ammonium + Thymine | cytosol | 3.5.4.1 | k141_10_112 or k141_391_170 | -
Nucleoside triphosphate pyrophosphorylase (ditp) | DITP(4-) + H2O => DIMP C10H12N4O7P + Diphosphate + H+ | cytosol | - | k141_463_24 | -
Nucleoside triphosphate pyrophosphorylase (xtp) | H2O + XTP => Diphosphate + Xanthosine 5'-phosphate + H+ | cytosol | - | k141_463_24 | -
Nucleoside triphosphate pyrophosphorylase (dgtp) | DGTP + H2O => DGMP + Diphosphate + H+ | cytosol | - | k141_463_24 | -
Nucleoside triphosphate pyrophosphorylase (gtp) | GTP + H2O => GMP + Diphosphate + H+ | cytosol | - | k141_463_24 | -
Nucleoside triphosphate pyrophosphorylase (utp) | H2O + UTP => Diphosphate + UMP + H+ | cytosol | - | k141_463_24 | -
Nucleoside triphosphate pyrophosphorylase (itp) | H2O + ITP => IMP + Diphosphate + H+ | cytosol | - | k141_463_24 | -
Purine-nucleoside phosphorylase (Guanosine) | Guanosine + Phosphate => Guanine + Alpha-D-Ribose 1-phosphate | cytosol | - | k141_761_129 | -
Pyrimidine-nucleoside phosphorylase (uracil) | Phosphate + Uridine => Alpha-D-Ribose 1-phosphate + Uracil | cytosol | - | k141_761_127 | -
UTP cytidine 5'-phosphotransferase | Cytidine + UTP => CMP + UDP + H+ | cytosol | - | k141_600_48 | -
DCTP uridine 5'-phosphotransferase | DCTP + Uridine => DCDP + UMP + H+ | cytosol | - | k141_600_48 | -
UTP uridine 5'-phosphotransferase | Uridine + UTP => UDP + UMP + H+ | cytosol | - | k141_600_48 | -
Uridine kinase (ATP:Uridine) | ATP + Uridine => ADP + UMP + H+ | cytosol | - | k141_600_48 | -
Uridine kinase (GTP:Uridine) | GTP + Uridine => GDP + UMP + H+ | cytosol | - | k141_600_48 | -
Uridine kinase (ITP:Uridine) | ITP + Uridine => IDP + UMP + H+ | cytosol | - | k141_600_48 | -
ITP cytidine 5'-phosphotransferase | Cytidine + ITP => CMP + IDP + H+ | cytosol | - | k141_580_33 | -

Subsystem: Nucleotide Metabolism